One subsystem of blankName (saracardoso/Metabolic_Models), a genome-scale metabolic model of Homo sapiens: 104 reactions and 138 genes.

reaction | equation | compartment | EC | gene rule | PMID
MAR03998 | ADP + H2O → AMP + H+ + Pi | cytosol | 3.6.1.5, 3.6.1.6 | ENTPD2 or ENTPD1 or ENTPD3 or CANT1 or ENTPD5 or ENTPD8 or ENTPD4 or ENTPD6 | 11278936 Closed in the default model.
MAR04000 | ATP → cAMP + PPi | cytosol | 4.6.1.1, 4.6.1.2 | (GUCY1B1 and GUCY1A1) or GUCY2C or ADCY2 or GUCY2F or ADCY7 or ADCY4 or GUCY2D or ADCY3 or ADCY10 or GUCY1A2 or ADCY8 or NPR2 or ADCY9 or ADCY1 or NPR1 or ADCY5 or ADCY6 | 10966920, 15659711
MAR04014 | cAMP + H2O → AMP + H+ | cytosol | 3.1.4.17 | PDE4A or PDE8A or PDE6C or PDE4C or PDE10A or PDE8B or PDE4D or PDE1A or PDE1B or PDE11A or PDE6A or PDE6B or IL18BP or PDE5A or PDE6H or PDE3B or PDE1C or PDE6D or PDE9A or PDE7B or PDE3A or PDE4B or PDE6G or PDE2A or PDE7A | 10441464, 11368177, 14604994, 17324123, 3007144 Closed in the default model.
MAR04002 | 2 ADP ⇌ AMP + ATP | cytosol | 2.7.4.3 | AK2 or AK6 or AK1 or AK7 or AK3 or AK5 or AK9 or AK4 or AK8 or TAF9 | 16798851, 1969292, 211388, 6182143, 6244157
MAR04004 | 2 ADP → AMP + ATP | mitochondria | 2.7.4.3 | AK2 or AK6 or AK1 or AK7 or AK3 or AK5 or AK9 or AK4 or AK8 or TAF9 | 16798851, 1969292, 211388, 6182143, 6244157 Closed in the default model.
MAR04010 | AMP + H2O → adenosine + Pi | cytosol | 3.1.3.5 | ACP3 or NT5C2 or NT5C1A or NT5C3A or NT5C or NT5E or NT5C3B or RBAK or NT5C1B or NT5M or NT5C1B-RDH14 | 1550832 Closed in the default model.
MAR04012 | adenosine + ATP → ADP + AMP + H+ | cytosol | 2.7.1.20, 2.7.1.74 | ADK or DCK | 132087, 3030413, 6315069
MAR04481 | adenosine + H2O → inosine + NH3 | cytosol | 3.5.4.4 | ADA2 or ADA | 15016824
MAR04574 | inosine + Pi ⇌ hypoxanthine + ribose-1-phosphate | cytosol | 2.4.2.1 | PNP | 2301, 37803
MAR04418 | IMP + PPi ⇌ hypoxanthine + PRPP | cytosol | 2.4.2.8 | HPRT1 | 16861950
MAR04519 | H2O + hypoxanthine + NAD+ → H+ + NADH + xanthine | cytosol | 1.17.1.4 | XDH | 2713424, 8248161 Closed in the default model.
MAR04646 | H2O + NAD+ + xanthine → H+ + NADH + urate | cytosol | 1.17.1.4 | XDH | 11246119, 12632927
MAR06602 | H2O2 + urate → alloxan + 2 H+ + urea | cytosol | 1.11.1.7 | PRDX6 or EPX or PXDN or PXDNL or LPO | 10600166 Closed in the default model.
MAR06611 | H2O + O2 + urate ⇌ 5-hydroxyisourate + H2O2 | cytosol | 1.7.3.3 | - | -
MAR06610 | 5-hydroxyisourate + H2O → allantoin + CO2 | cytosol | - | - | 8248161, 11342423
RE2591C | urate → H+ + urate radical | cytosol | 2.5.1.18 | - | 8325534 Closed in the default model.
MAR06605 | H2O + urate radical → hydroxide + urate | cytosol | - | - | 8325534 Closed in the default model.
MAR06606 | ascorbate + urate radical → monodehydroascorbate + urate | cytosol | - | - | 8325534 Closed in the default model.
MAR06607 | H2O + urate radical → hydroxyl radical + urate | cytosol | - | - | - Closed in the default model.
MAR04649 | H2O + O2 + xanthine → H2O2 + urate | cytosol | 1.17.3.2 | XDH | 16087479, 1643670, 16756494, 18600557, 8343533 Closed in the default model.
MAR04663 | Pi + xanthosine ⇌ ribose-1-phosphate + xanthine | cytosol | 2.4.2.1 | PNP | 2301, 37803
MAR04651 | guanosine + Pi ⇌ guanine + ribose-1-phosphate | cytosol | 2.4.2.15, 2.4.2.1 | PNP | 2301, 37803
MAR04452 | GMP + PPi ⇌ guanine + PRPP | cytosol | 2.4.2.8 | HPRT1 | 15178494, 17081813, 7402756
MAR04518 | guanine + H2O → NH3 + xanthine | cytosol | 3.5.4.3 | GDA | 10348987, 14342518, 16742482, 4821397, 4822729, 950009 Closed in the default model.
MAR04664 | PRPP + xanthine → PPi + xanthosine-5-phosphate | cytosol | 2.4.2.22 | HPRT1 | -
MAR04046 | ATP + glutamine + H2O + xanthosine-5-phosphate → AMP + glutamate + GMP + 2 H+ + PPi | cytosol | 6.3.5.2 | GMPS | 3436958, 6260205, 8089153
MAR04020 | ADP + GDP ⇌ ATP + GMP | cytosol | 2.7.4.8 | GUK1 | 8663313
MAR04419 | GMP + H+ + NADPH → IMP + NADP+ + NH3 | cytosol | 1.7.1.7 | GMPR2 or GMPR | 12009299, 12669231 Closed in the default model.
MAR04038 | FAICAR ⇌ H2O + IMP | cytosol | 3.5.4.10 | ATIC | 8567683, 9332377
MAR04040 | H2O + IMP + NAD+ → H+ + NADH + xanthosine-5-phosphate | cytosol | 1.1.1.205 | IMPDH1 or IMPDH2 | 4371273
MAR04453 | ATP + NH3 + xanthosine-5-phosphate → AMP + GMP + H+ + PPi | cytosol | 6.3.4.1 | GMPS | 6260205, 6698284, 7559506, 7706277, 8089153
MAR04449 | GMP + H2O → guanosine + Pi | cytosol | 3.1.3.5 | ACP3 or NT5C2 or NT5C1A or NT5C3A or NT5C or NT5E or NT5C3B or RBAK or NT5C1B or NT5M or NT5C1B-RDH14 | 10899995 Closed in the default model.
MAR04705 | H2O + xanthosine-5-phosphate → Pi + xanthosine | cytosol | 3.1.3.5 | ACP3 or NT5C2 or NT5C1A or NT5C3A or NT5C or NT5E or NT5C3B or RBAK or NT5C1B or NT5M or NT5C1B-RDH14 | 11690631, 17405878, 6284244, 7999131
MAR04042 | aspartate + GTP + IMP → adenylosuccinate + GDP + 2 H+ + Pi | cytosol | 6.3.4.4 | ADSS2 or ADSS1 | 1592113
MAR04412 | AMP + fumarate ⇌ adenylosuccinate | cytosol | 4.3.2.2 | TNRC6B or ADSL | 1872474
MAR04417 | H2O + IMP → inosine + Pi | cytosol | 3.1.3.5 | ACP3 or NT5C2 or NT5C1A or NT5C3A or NT5C or NT5E or NT5C3B or RBAK or NT5C1B or NT5M or NT5C1B-RDH14 | 11690631, 7999131 Closed in the default model.
Insosine Kinase | ATP + inosine → ADP + H+ + IMP | cytosol | - | - | - Closed in the default model.
MAR04603 | 2-deoxy-D-ribose-1-phosphate + guanine ⇌ deoxyguanosine + Pi | cytosol | 2.4.2.1, 2.4.2.4 | TYMP or PNP | 2301, 37803
MAR04600 | ATP + deoxyguanosine → ADP + dGMP + H+ | cytosol | 2.7.1.113 | DGUOK | 15748706
MAR04602 | dGMP + H2O → deoxyguanosine + Pi | cytosol | 3.1.3.5 | ACP3 or NT5C2 or NT5C1A or NT5C3A or NT5C or NT5E or NT5C3B or RBAK or NT5C1B or NT5M or NT5C1B-RDH14 | 11690631, 17405878, 6284244, 7999131 Closed in the default model.
MAR05353 | ADP + dGDP ⇌ ATP + dGMP | cytosol | 2.7.4.8 | GUK1 | 164875, 211390, 3024975, 4307347, 5552394
MAR04085 | AMP + PPi ⇌ adenine + PRPP | cytosol | 2.4.2.7 | APRT | 6778226, 692402
MAR04695 | 2-deoxy-D-ribose-1-phosphate + adenine ⇌ deoxyadenosine + Pi | cytosol | 2.4.2.1, 2.4.2.4 | TYMP or PNP | 2301, 37803
MAR04694 | deoxyadenosine + H2O → deoxyinosine + NH3 | cytosol | 3.5.4.4 | ADA2 or ADA | 12381379, 4625871, 9388
MAR04709 | 2-deoxy-D-ribose-1-phosphate + hypoxanthine ⇌ deoxyinosine + Pi | cytosol | 2.4.2.1, 2.4.2.4 | TYMP or PNP | 2301, 37803
MAR09797 | adenine + H2O → hypoxanthine + NH3 | cytosol | - | - | - Closed in the default model.
MAR04520 | H2O + hypoxanthine + O2 → H2O2 + xanthine | cytosol | 1.17.3.2 | XDH | 11993848, 1643670, 3010873, 8343533
MAR04406 | glutamine + H2O + PRPP → 5-phosphoribosylamine + glutamate + PPi | cytosol | 2.4.2.14 | PPAT | 447621, 8380692
MAR04799 | 5-phosphoribosylamine + ATP + glycine → ADP + GAR + H+ + Pi | cytosol | 6.3.4.13 | GART | 8299947
Adenosine Kinase | adenosine + GTP → AMP + GDP + H+ | cytosol | - | - | 16816105, 17403938 Closed in the default model.
Adenosine Kinase | adenosine + dGTP → AMP + dGDP + H+ | cytosol | - | - | 16816105, 17403938 Closed in the default model.
MAR04573 | dGDP + H+ + PEP → dGTP + pyruvate | cytosol | 2.7.1.40 | PKM or PKLR | 1009117, 7154942 Closed in the default model.
MAR04570 | ADP + dGTP → ATP + dGDP | cytosol | 2.7.4.6 | NME1-NME2 or NME3 or NME4 or NME5 or NME7 or NME6 or NME1 or NME2 | 11768308, 2546816, 2832402 Closed in the default model.
MAR04081 | AMP + H2O → adenosine + Pi | extracellular | 3.1.3.5 | ACP3 or NT5C2 or NT5C1A or NT5C3A or NT5C or NT5E or NT5C3B or RBAK or NT5C1B or NT5M or NT5C1B-RDH14 | 1550832 Closed in the default model.
MAR04482 | adenosine + H2O → inosine + NH3 | extracellular | 3.5.4.4 | ADA2 or ADA | 15016824
MAR04082 | AMP + H2O → adenosine + Pi | mitochondria | 3.1.3.5 | ACP3 or NT5C2 or NT5C1A or NT5C3A or NT5C or NT5E or NT5C3B or RBAK or NT5C1B or NT5M or NT5C1B-RDH14 | 1550832 Closed in the default model.
MAR04022 | GTP → cGMP + PPi | cytosol | 4.6.1.1, 4.6.1.2 | (GUCY1B1 and GUCY1A1) or GUCY2C or ADCY2 or GUCY2F or ADCY7 or ADCY4 or GUCY2D or ADCY3 or ADCY10 or GUCY1A2 or ADCY8 or NPR2 or ADCY9 or ADCY1 or NPR1 or ADCY5 or ADCY6 | 11952099
MAR04048 | cGMP + H2O → GMP + H+ | cytosol | 3.1.4.17, 3.1.4.35 | PDE4A or PDE8A or PDE6C or PDE4C or PDE10A or PDE8B or PDE4D or PDE1A or PDE1B or PDE11A or PDE6A or PDE6B or IL18BP or PDE5A or PDE6H or PDE3B or PDE1C or PDE6D or PDE9A or PDE7B or PDE3A or PDE4B or PDE6G or PDE2A or PDE7A | 14604994 Closed in the default model.
MAR04080 | AMP + H2O → IMP + NH3 | cytosol | 3.5.4.17, 3.5.4.6 | AMPD2 or AMPD1 or AMPD3 | 12482028, 7034783
MAR04086 | AMP + PPi ⇌ adenine + PRPP | extracellular | 2.4.2.7 | APRT | 6778226, 692402
MAR04134 | GDP + H2O → GMP + H+ + Pi | extracellular | 3.6.1.5, 3.6.1.6, 3.6.1.42 | ENTPD2 or ENTPD1 or ENTPD3 or CANT1 or ENTPD5 or ENTPD8 or ENTPD4 or ENTPD6 | 8529670
MAR04450 | GMP + H2O → guanosine + Pi | extracellular | 3.1.3.5 | ACP3 or NT5C2 or NT5C1A or NT5C3A or NT5C or NT5E or NT5C3B or RBAK or NT5C1B or NT5M or NT5C1B-RDH14 | 10899995
MAR04135 | ADP + GDP ⇌ ATP + GMP | mitochondria | 2.7.4.8 | GUK1 | 8663313
MAR04451 | ADP + GMP + H+ → ATP + guanosine | mitochondria | 2.7.1.73 | - | -
MAR04168 | GTP + H2O → GMP + H+ + PPi | cytosol | 3.6.1.19, 3.6.1.8 | ITPA | 11278832, 4310599
MAR04171 | GDP + H+ + PEP → GTP + pyruvate | cytosol | 2.7.1.40 | PKM or PKLR | 1009117, 7154942 Closed in the default model.
MAR04290 | H2O + ITP → H+ + IDP + Pi | extracellular | 3.6.1.5 | ENTPD1 or ENTPD3 or ENTPD8 | 15652174, 16752921, 17095758 Closed in the default model.
MAR04486 | glucose + ITP → glucose-6-phosphate + H+ + IDP | cytosol | 2.7.1.1 | HKDC1 or HK1 or HK2 or HK3 | 16906315, 7061426, 7150652, 8717435 Closed in the default model.
MAR04488 | fructose + ITP → fructose-6-phosphate + H+ + IDP | cytosol | 2.7.1.1 | HKDC1 or HK1 or HK2 or HK3 | 16906315, 7061426, 7150652, 8717435 Closed in the default model.
MAR04492 | ITP + mannose → H+ + IDP + mannose-6-phosphate | cytosol | 2.7.1.1 | HKDC1 or HK1 or HK2 or HK3 | 16906315, 7061426, 7150652, 8717435 Closed in the default model.
MAR04495 | glucosamine + ITP → glucosamine-6-phosphate + H+ + IDP | cytosol | 2.7.1.1 | HKDC1 or HK1 or HK2 or HK3 | 16906315, 7061426, 7150652, 8717435 Closed in the default model.
MAR04611 | ATP + thioredoxin → dATP + H2O + oxidized thioredoxin | cytosol | 1.17.4.1 | (RRM2B and TXN2 and RRM1 and RRM2) or (RRM2B and TXN and RRM1 and RRM2) | 6121703, 8074691
MAR04487 | dATP + glucose → dADP + glucose-6-phosphate + H+ | cytosol | 2.7.1.1 | HKDC1 or HK1 or HK2 or HK3 | 16906315, 7061426, 7150652, 8717435 Closed in the default model.
MAR04421 | dADP + H+ + PEP → dATP + pyruvate | cytosol | 2.7.1.40 | PKM or PKLR | 1009117, 7154942 Closed in the default model.
MAR04489 | dATP + fructose → dADP + fructose-6-phosphate + H+ | cytosol | 2.7.1.1 | HKDC1 or HK1 or HK2 or HK3 | 16906315, 7061426, 7150652, 8717435 Closed in the default model.
MAR04480 | ADP + dADP ⇌ ATP + dAMP | cytosol | 2.7.4.11, 2.7.4.3 | AK2 or ACADVL or AK6 or ACOX3 or AK1 or ACADM or AK7 or AK3 or ACAD8 or AK5 or AK9 or AK4 or AK8 or ACAD9 | 11768308
MAR04632 | dAMP + H2O → deoxyadenosine + Pi | cytosol | 3.1.3.5 | ACP3 or NT5C2 or NT5C1A or NT5C3A or NT5C or NT5E or NT5C3B or RBAK or NT5C1B or NT5M or NT5C1B-RDH14 | 11690631, 17405878, 6284244, 7999131 Closed in the default model.
MAR04493 | dATP + mannose → dADP + H+ + mannose-6-phosphate | cytosol | 2.7.1.1 | HKDC1 or HK1 or HK2 or HK3 | 16906315, 7061426, 7150652, 8717435 Closed in the default model.
MAR04496 | dATP + glucosamine → dADP + glucosamine-6-phosphate + H+ | cytosol | 2.7.1.1 | HKDC1 or HK1 or HK2 or HK3 | 16906315, 7061426, 7150652, 8717435 Closed in the default model.
MAR04044 | ADP + dATP → ATP + dADP | cytosol | 2.7.4.6 | NME1-NME2 or NME3 or NME4 or NME5 or NME7 or NME6 or NME1 or NME2 | 11768308 Closed in the default model.
MAR04612 | ADP + thioredoxin → dADP + H2O + oxidized thioredoxin | cytosol | 1.17.4.1 | (RRM2B and TXN2 and RRM1 and RRM2) or (RRM2B and TXN and RRM1 and RRM2) | 6121703, 8074691
MAR04614 | GTP + thioredoxin → dGTP + H2O + oxidized thioredoxin | cytosol | 1.17.4.1 | (RRM2B and TXN2 and RRM1 and RRM2) or (RRM2B and TXN and RRM1 and RRM2) | 6121703, 8074691
MAR04615 | GDP + thioredoxin → dGDP + H2O + oxidized thioredoxin | cytosol | 1.17.4.1 | (RRM2B and TXN2 and RRM1 and RRM2) or (RRM2B and TXN and RRM1 and RRM2) | 6121703, 8074691
MAR04617 | CTP + thioredoxin → dCTP + H2O + oxidized thioredoxin | cytosol | 1.17.4.1 | (RRM2B and TXN2 and RRM1 and RRM2) or (RRM2B and TXN and RRM1 and RRM2) | 6121703, 8074691
MAR04618 | thioredoxin + UTP → dUTP + H2O + oxidized thioredoxin | cytosol | 1.17.4.1 | (RRM2B and TXN2 and RRM1 and RRM2) or (RRM2B and TXN and RRM1 and RRM2) | 6121703, 8074691
MAR04619 | CDP + thioredoxin → dCDP + H2O + oxidized thioredoxin | cytosol | 1.17.4.1 | (RRM2B and TXN2 and RRM1 and RRM2) or (RRM2B and TXN and RRM1 and RRM2) | 6121703, 8074691
MAR04621 | thioredoxin + UDP → dUDP + H2O + oxidized thioredoxin | cytosol | 1.17.4.1 | (RRM2B and TXN2 and RRM1 and RRM2) or (RRM2B and TXN and RRM1 and RRM2) | 6121703, 8074691
MAR04804 | 5-phosphoribosyl-4-carboxy-5-aminoimidazole + H+ ⇌ AIR + CO2 | cytosol | 4.1.1.21 | PAICS | 4772278
MAR04808 | ATP + glutamine + H2O + N-formyl-GAR → 5-phosphoribosylformylglycinamidine + ADP + glutamate + H+ + Pi | cytosol | 6.3.5.3 | PFAS | 6722784
MAR04802 | 5-phosphoribosylformylglycinamidine + ATP → ADP + AIR + 2 H+ + Pi | cytosol | 6.3.3.1 | GART | 4084560
MAR04810 | 5-phosphoribosyl-4-carboxy-5-aminoimidazole + aspartate + ATP → ADP + H+ + Pi + SAICAR | cytosol | 6.3.2.6 | PAICS | 17224163
MAR04812 | AICAR + fumarate ⇌ SAICAR | cytosol | 4.3.2.2 | TNRC6B or ADSL | 1872474
MAR04814 | 10-formyl-THF + AICAR ⇌ FAICAR + THF | cytosol | 2.1.2.3 | ATIC | 11381136
MAR05301 | GTP + uridine → GDP + H+ + UMP | cytosol | 2.7.1.48 | UCK1 or UCK2 or UCKL1 | -
MAR06603 | H2O2 + urate ⇌ alloxan + 2 H+ + urea | extracellular | 1.11.1.7 | PRDX6 or EPX or PXDN or PXDNL or LPO | 10600166
MAR07144 | ADP-ribose + H2O → AMP + 2 H+ + ribose-5-phosphate | cytosol | 3.6.1.13, 3.6.1.53 | TRPM2 or NUDT5 or ADPRM or NUDT9 | - Closed in the default model.
MAR08755 | H2O + hypoxanthine + O2 → H2O2 + xanthine | peroxisome | 1.17.3.2 | XDH | - Closed in the default model.
MAR04648 | H2O + NAD+ + xanthine → H+ + NADH + urate | peroxisome | 1.17.1.4 | XDH | 11246119, 12632927 Closed in the default model.
MAR04650 | H2O + O2 + xanthine → H2O2 + urate | peroxisome | 1.17.3.2 | XDH | 16087479, 1643670, 16756494, 18600557, 8343533 Closed in the default model.
MAR04016 | ADP + GTP → ATP + GDP | cytosol | 2.7.4.6 | NME1-NME2 or NME3 or NME4 or NME5 or NME7 or NME6 or NME1 or NME2 | 11768308 Closed in the default model.
MAR04018 | ADP + GTP → ATP + GDP | mitochondria | 2.7.4.6 | NME1-NME2 or NME3 or NME4 or NME5 or NME7 or NME6 or NME1 or NME2 | 11768308 Closed in the default model.
MAR04291 | ADP + ITP → ATP + IDP | cytosol | 2.7.4.6 | NME1-NME2 or NME3 or NME4 or NME5 or NME7 or NME6 or NME1 or NME2 | 11768308 Closed in the default model.
MAR04420 | ADP + dATP → ATP + dADP | mitochondria | 2.7.4.6 | NME1-NME2 or NME3 or NME4 or NME5 or NME7 or NME6 or NME1 or NME2 | 11768308
MAR04572 | ADP + dGTP → ATP + dGDP | mitochondria | 2.7.4.6 | NME1-NME2 or NME3 or NME4 or NME5 or NME7 or NME6 or NME1 or NME2 | 11768308, 2546816, 2832402

Genes: ENTPD2, ENTPD1, ENTPD3, CANT1, ENTPD5, ENTPD8, ENTPD4, ENTPD6, GUCY1B1, GUCY1A1, GUCY2C, ADCY2, GUCY2F, ADCY7, ADCY4, GUCY2D, ADCY3, ADCY10, GUCY1A2, ADCY8, NPR2, ADCY9, ADCY1, NPR1, ADCY5, ADCY6, AK2, AK6, AK1, AK7, AK3, AK5, AK9, AK4, AK8, TAF9, ACP3, NT5C2, NT5C1A, NT5C3A, NT5C, NT5E, NT5C3B, RBAK, NT5C1B, NT5M, NT5C1B-RDH14, ADK, DCK, PDE4A, PDE8A, PDE6C, PDE4C, PDE10A, PDE8B, PDE4D, PDE1A, PDE1B, PDE11A, PDE6A, PDE6B, IL18BP, PDE5A, PDE6H, PDE3B, PDE1C, PDE6D, PDE9A, PDE7B, PDE3A, PDE4B, PDE6G, PDE2A, PDE7A, GUK1, ATIC, IMPDH1, IMPDH2, ADSS2, ADSS1, GMPS, AMPD2, AMPD1, AMPD3, APRT, ITPA, PKM, PKLR, PPAT, TNRC6B, ADSL, HPRT1, GMPR2, GMPR, ACADVL, ACOX3, ACADM, ACAD8, ACAD9, ADA2, ADA, HKDC1, HK1, HK2, HK3, GDA, XDH, PNP, DGUOK, TYMP, RRM2B, TXN2, RRM1, RRM2, TXN, GART, PAICS, PFAS, UCK1, UCK2, UCKL1, PRDX6, EPX, PXDN, PXDNL, LPO, TRPM2, NUDT5, ADPRM, NUDT9, NME1-NME2, NME3, NME4, NME5, NME7, NME6, NME1, NME2

Subsystem: Purine metabolism